AGORA2 Helicobacter pylori UM066: Purine catabolism
Organism: Helicobacter pylori UM066
10 reactions and 11 genes.
Reactions are grouped by the subsystem they have in other AGORA2 strains.

- 5-Hydroxyisourate + H2O <-> 5-Hydroxy-2-oxo-4-ureido-2,5-dihydro-1H-imidazole-5-carboxylate + H+ in the cytoplasm. 5-Hydroxyisourate amidohydrolase, encoded by N201_RS16365 or N201_RS09630 or WP_015642728.1 or WP_015643126.1.
- Nebularine + phosphate <-> Purine + alpha-D-Ribose 1-phosphate in the cytoplasm. Purine nucleoside:orthophosphate ribosyltransferase, encoded by WP_015642441.1 or WP_015642208.1.
- Guanosine + phosphate <-> Guanine + alpha-D-Ribose 1-phosphate in the cytoplasm. Purine-Nucleoside Phosphorylase (Guanosine) (EC 2.4.2.1, 2.4.2.15), encoded by N201_RS14330 or WP_015642208.1 or WP_015642441.1 or WP_015643342.1.
- Deoxyguanosine + phosphate <-> 2-Deoxy-D-ribose 1-phosphate + Guanine in the cytoplasm. Purine-Nucleoside Phosphorylase (Deoxyguanosine) (EC 2.4.2.1, 2.4.2.4), encoded by N201_RS14330 or WP_015642441.1 or WP_015642208.1.
- 2-deoxyadenosine + phosphate <-> 2-Deoxy-D-ribose 1-phosphate + Adenine in the cytoplasm. Purine-Nucleoside Phosphorylase (Deoxyadenosine) (EC 2.4.2.1), encoded by N201_RS14330 or WP_015642208.1 or WP_015642441.1.
- Deoxyinosine + phosphate <-> 2-Deoxy-D-ribose 1-phosphate + Hypoxanthine in the cytoplasm. Purine-Nucleoside Phosphorylase (Deoxyinosine) (EC 2.4.2.1, 2.4.2.4), encoded by N201_RS14330 or WP_015642441.1 or WP_015642208.1.
- Inosine + phosphate <-> Hypoxanthine + alpha-D-Ribose 1-phosphate in the cytoplasm. Purine-Nucleoside Phosphorylase (Inosine) (EC 2.4.2.1, 2.4.2.15), encoded by N201_RS14330 or WP_015642441.1 or WP_015642208.1 or WP_015643342.1.
- 5-Ureido-4-imidazole carboxylate + H2O + 2 H+ <-> 4-Amino-5-imidazolecarboxylic acid + CO2 + Ammonium in the cytoplasm. 5-Ureido-4-imidazole carboxylate hydrolase, encoded by N201_RS17045 or N201_RS15135.
- H2O + Ureidoglycine <-> Ammonium + (-)-Ureidoglycolate in the cytoplasm. Ureidoglycine aminohydrolase (EC 3.5.3.26), encoded by N201_RS15135 or N201_RS17045.
- Diphosphate + Xanthosine 5-phosphate <-> 5-Phospho-alpha-D-ribose 1-diphosphate + Xanthine in the cytoplasm. Xanthine phosphoribosyltransferase, reversible (EC 2.4.2.22, 2.4.2.8), encoded by N201_RS11285.

Genes: N201_RS16365, N201_RS09630, WP_015642728.1, WP_015643126.1, WP_015642441.1, WP_015642208.1, N201_RS14330, WP_015643342.1, N201_RS17045, N201_RS15135, N201_RS11285